One subsystem of SRR9275370.asm1 (Gibbons-Lab/2021_microbiome_course_data), a genome-scale metabolic model of an organism or community that the file does not name: 16 reactions and 13 genes.
The model file names no subsystems; reactions are grouped by the subsystem or pathway that their identifiers have in BiGG, VMH, KEGG or MetaCyc, so a group may be only a fragment of its pathway.

reaction | equation | compartment | EC | gene rule | PMID
Phosphoribosylpyrophosphate synthetase | ATP + Alpha-D-Ribose 5-phosphate <=> AMP + H+ + 5-Phospho-alpha-D-ribose 1-diphosphate | cytosol | 2.7.6.1 | k141_42_81 or k141_55_12 | -
ATP phosphoribosyltransferase | ATP + 5-Phospho-alpha-D-ribose 1-diphosphate => Diphosphate + 1-(5-Phosphoribosyl)-ATP | cytosol | 2.4.2.17 | k141_46_12 | -
Phosphoribosyl-ATP pyrophosphatase | H2O + 1-(5-Phosphoribosyl)-ATP => H+ + Diphosphate + 1-(5-Phosphoribosyl)-AMP | cytosol | 3.6.1.31 | k141_0_35 or k141_27_10 or k141_46_13 | -
Phosphoribosyl-AMP cyclohydrolase | H2O + 1-(5-Phosphoribosyl)-AMP => 1-(5-Phosphoribosyl)-5-[(5-phosphoribosylamino)methylideneamino]imidazole-4-carboxamide | cytosol | 3.5.4.19 | k141_0_35 or k141_27_10 | -
1-(5-phosphoribosyl)-5-[(5-phosphoribosylamino)methylideneamino)imidazole-4-carboxamide isomerase | 1-(5-Phosphoribosyl)-5-[(5-phosphoribosylamino)methylideneamino]imidazole-4-carboxamide <=> 5-[(5-phospho-1-deoxyribulos-1-ylamino)methylideneamino]-1-(5-phosphoribosyl)imidazole-4-carboxamide | cytosol | 5.3.1.16 | k141_0_30 or k141_27_11 | -
Imidazole-glycerol-3-phosphate synthase | L-Glutamine + 5-[(5-phospho-1-deoxyribulos-1-ylamino)methylideneamino]-1-(5-phosphoribosyl)imidazole-4-carboxamide => 5-Amino-1-(5-Phospho-D-ribosyl)imidazole-4-carboxamide + D-erythro-1-(Imidazol-4-yl)glycerol 3-phosphate + L-Glutamate + H+ | cytosol | 2.4.2.-, 4.1.3.- | k141_27_11 or (k141_0_31 and k141_27_11) | -
Imidazoleglycerol-phosphate dehydratase | D-erythro-1-(Imidazol-4-yl)glycerol 3-phosphate => H2O + 3-(Imidazol-4-yl)-2-oxopropyl phosphate | cytosol | 4.2.1.19 | k141_0_33 | -
Histidinol-phosphate transaminase | L-Glutamate + 3-(Imidazol-4-yl)-2-oxopropyl phosphate => 2-Oxoglutarate + L-Histidinol phosphate | cytosol | 2.6.1.9 | k141_0_31 or k141_0_34 or k141_29_16 | -
Histidinol-phosphatase | H2O + L-Histidinol phosphate => L-Histidinol + Phosphate | cytosol | 3.1.3.15 | k141_0_33 | -
Histidinol dehydrogenase, cytosol | H2O + L-Histidinol + 2 NAD+ => 3 H+ + L-Histidine + 2 NADH | cytosol | 1.1.1.23 | k141_0_35 | -
Histidase r | L-Histidine => Ammonium + Urocanate | cytosol | 4.3.1.3 | k141_9_6 | -
Urocanase | H2O + Urocanate => 4-Imidazolone-5-propanoate | cytosol | 4.2.1.49 | - | -
Imidazolonepropionase | 4-Imidazolone-5-propanoate + H2O => N-Formimidoyl-L-glutamate | cytosol | 3.5.2.7 | - | -
Histidinol dehydrogenase | H2O + L-Histidinol + 2 NAD+ => 3 H+ + L-Histidine + 2 NADH | cytosol | 1.1.1.23 | k141_0_35 | -
Histidinol dehydrogenase step (Histidinal forming) | L-Histidinol + NAD+ <=> H+ + L-histidinal + NADH | cytosol | - | k141_0_35 | -
Histidinol dehydrogenase (histidine forming) | H2O + L-histidinal + NAD+ => 2 H+ + L-Histidine + NADH | cytosol | - | k141_0_35 | -

Genes: k141_46_12, k141_0_35, k141_9_6, k141_0_33, k141_0_31, k141_0_34, k141_29_16, k141_27_11, k141_27_10, k141_46_13, k141_0_30, k141_42_81, k141_55_12

Subsystem: Histidine metabolism